A KEGG organism pathway
Organism: Sphingomonas sp. LM7 (Prokaryotes > Bacteria > Alphaproteobacteria > Sphingomonas)
Derived from the reference map by orthology, which does not show that the pathway is active here.

## Reaction sequence 1
Step 1: D-Fructose 6-phosphate => D-Glucosamine 6-phosphate. L-Glutamine + D-Fructose 6-phosphate <=> L-Glutamate + D-Glucosamine 6-phosphate (R00768, EC 2.6.1.16). Catalysed by glutamine---fructose-6-phosphate transaminase (isomerizing): BXU08_07325, BXU08_19265.
Step 2: D-Glucosamine 6-phosphate <=> alpha-D-Glucosamine 1-phosphate. alpha-D-Glucosamine 1-phosphate <=> D-Glucosamine 6-phosphate (R02060, EC 5.4.2.10). Catalysed by phosphoglucosamine mutase: BXU08_17110.
Step 3: alpha-D-Glucosamine 1-phosphate => N-Acetyl-alpha-D-glucosamine 1-phosphate. Acetyl-CoA + alpha-D-Glucosamine 1-phosphate <=> CoA + N-Acetyl-alpha-D-glucosamine 1-phosphate (R05332, EC 2.3.1.157). Catalysed by bifunctional UDP-N-acetylglucosamine pyrophosphorylase / glucosamine-1-phosphate N-acetyltransferase: BXU08_19255.
Step 4: N-Acetyl-alpha-D-glucosamine 1-phosphate => UDP-N-acetyl-alpha-D-glucosamine. UTP + N-Acetyl-alpha-D-glucosamine 1-phosphate <=> Diphosphate + UDP-N-acetyl-alpha-D-glucosamine (R00416, EC 2.7.7.23). Catalysed by bifunctional UDP-N-acetylglucosamine pyrophosphorylase / glucosamine-1-phosphate N-acetyltransferase: BXU08_19255.
Step 5: UDP-N-acetyl-alpha-D-glucosamine => UDP-N-acetyl-3-(1-carboxyvinyl)-D-glucosamine. Phosphoenolpyruvate + UDP-N-acetyl-alpha-D-glucosamine <=> UDP-N-acetyl-3-(1-carboxyvinyl)-D-glucosamine + Orthophosphate (R00660, EC 2.5.1.7). Catalysed by UDP-N-acetylglucosamine 1-carboxyvinyltransferase: BXU08_11165.
Step 6: UDP-N-acetyl-3-(1-carboxyvinyl)-D-glucosamine => UDP-N-acetylmuramate. UDP-N-acetylmuramate + NAD+ <=> UDP-N-acetyl-3-(1-carboxyvinyl)-D-glucosamine + NADH + H+ (R03191, EC 1.3.1.98). Catalysed by UDP-N-acetylmuramate dehydrogenase: BXU08_07560. Alternatively: UDP-N-acetylmuramate + NADP+ <=> UDP-N-acetyl-3-(1-carboxyvinyl)-D-glucosamine + NADPH + H+ (R03192, EC 1.3.1.98). Catalysed by UDP-N-acetylmuramate dehydrogenase: BXU08_07560.

## Reaction sequence 2
Step 1: D-Fructose 6-phosphate <=> D-Mannose 6-phosphate. D-Mannose 6-phosphate <=> D-Fructose 6-phosphate (R00772, EC 5.3.1.8). Catalysed by mannose-6-phosphate isomerase: BXU08_10870.
Step 2: D-Mannose 6-phosphate <=> D-Mannose 1-phosphate (R01818, EC 5.4.2.8). Catalysed by phosphomannomutase: BXU08_14925.
Step 3: D-Mannose 1-phosphate <=> GDP-mannose. GTP + D-Mannose 1-phosphate <=> Diphosphate + GDP-mannose (R00885, EC 2.7.7.13). Catalysed by mannose-1-phosphate guanylyltransferase: BXU08_17285.

## Reaction sequence 3
Step 1: UDP-glucose => UDP-glucuronate. UDP-glucose + H2O + 2 NAD+ <=> UDP-glucuronate + 2 NADH + 2 H+ (R00286, EC 1.1.1.22). Catalysed by UDPglucose 6-dehydrogenase: BXU08_00440, BXU08_19330.
Step 2: UDP-glucuronate <=> UDP-D-galacturonate (R01385, EC 5.1.3.6). Catalysed by UDP-glucuronate 4-epimerase: BXU08_19540.

## Reaction sequence 4
Step 1: UDP-glucose <=> UDP-alpha-D-galactose (R00291, EC 5.1.3.2). Catalysed by UDP-glucose 4-epimerase: BXU08_15995, BXU08_19430.
Step 2: UDP-alpha-D-galactose <=> UDP-alpha-D-galactofuranose (R00505, EC 5.4.99.9). Catalysed by UDP-galactopyranose mutase: BXU08_13440.

## Reaction sequence 5 (genes listed for only part of it)
Step 1: alpha-D-Glucose => alpha-D-Glucose 6-phosphate. ATP + alpha-D-Glucose <=> ADP + alpha-D-Glucose 6-phosphate (R01786, EC 2.7.1.2). Catalysed by glucokinase: BXU08_06150, BXU08_08860.
Step 2: alpha-D-Glucose 6-phosphate <=> D-Glucose 1-phosphate. Reaction R00959. No gene is listed for this step.
Step 3: D-Glucose 1-phosphate <=> UDP-glucose. UTP + D-Glucose 1-phosphate <=> Diphosphate + UDP-glucose (R00289, EC 2.7.7.9). Catalysed by UTP--glucose-1-phosphate uridylyltransferase: BXU08_00445, BXU08_19525.

## Reaction sequence 6 (genes listed for only part of it)
Step 1: 1,6-Anhydro-N-acetyl-beta-muramate => N-Acetylmuramic acid 6-phosphate. Reaction R12755. No gene is listed for this step.
Step 2: N-Acetylmuramic acid 6-phosphate => N-Acetylmuramate. Reaction R11785. No gene is listed for this step.
Step 3: N-Acetylmuramate => N-Acetylmuramic acid alpha-1-phosphate. N-Acetylmuramate + ATP <=> N-Acetylmuramic acid alpha-1-phosphate + ADP (R11024, EC 2.7.1.221). Catalysed by N-acetylmuramate 1-kinase: BXU08_02125.
Step 4: N-Acetylmuramic acid alpha-1-phosphate => UDP-N-acetylmuramate. N-Acetylmuramic acid alpha-1-phosphate + UTP <=> UDP-N-acetylmuramate + Diphosphate (R11025, EC 2.7.7.99). Catalysed by N-acetyl-alpha-D-muramate 1-phosphate uridylyltransferase: BXU08_02130.

## Further reactions
- UDP-N-acetyl-alpha-D-glucosamine <=> UDP-N-acetyl-D-mannosamine (R00420, EC 5.1.3.14). Catalysed by UDP-N-acetylglucosamine 2-epimerase (non-hydrolysing): BXU08_19520.
- Chitin => N-Acetyl-D-glucosamine. Chitin + H2O <=> N-Acetyl-D-glucosamine + Chitin (R01206, EC 3.2.1.14). Catalysed by chitinase: BXU08_06875.
- N-Acetyl-D-glucosamine 6-phosphate => D-Glucosamine 6-phosphate. N-Acetyl-D-glucosamine 6-phosphate + H2O <=> D-Glucosamine 6-phosphate + Acetate (R02059, EC 3.5.1.25). Catalysed by N-acetylglucosamine-6-phosphate deacetylase: BXU08_06840, BXU08_07330.
- N-Acetyl-D-glucosamine => N-Acetyl-D-glucosamine 6-phosphate. Protein N(pi)-phospho-L-histidine + N-Acetyl-D-glucosamine <=> Protein histidine + N-Acetyl-D-glucosamine 6-phosphate (R05199, EC 2.7.1.193). Catalysed by N-acetylglucosamine PTS system EIICBA or EIICB component: BXU08_07305.
- N-Acetyl-D-glucosamine => N-Acetyl-alpha-D-glucosamine 1-phosphate. N-Acetyl-D-glucosamine + ATP <=> N-Acetyl-alpha-D-glucosamine 1-phosphate + ADP (R08968, EC 2.7.1.162, 2.7.1.-). Catalysed by N-acetylmuramate 1-kinase: BXU08_02125.
- Chitin => Chitobiose. Chitin + H2O <=> Chitobiose + Chitin (R02334, EC 3.2.1.14). Catalysed by chitinase: BXU08_06875.
- Chitobiose => N-Acetyl-D-glucosamine. Chitobiose + H2O <=> 2 N-Acetyl-D-glucosamine (R00022, EC 3.2.1.52). Catalysed by beta-N-acetylhexosaminidase: BXU08_07485; hexosaminidase: BXU08_06880.
- alpha-D-Glucose 6-phosphate <=> beta-D-Fructose 6-phosphate (R02740, EC 5.3.1.9). Catalysed by glucose-6-phosphate isomerase: BXU08_17090.
- alpha-D-Glucose 6-phosphate <=> D-Fructose 6-phosphate (R13199, EC 5.3.1.9). Catalysed by glucose-6-phosphate isomerase: BXU08_17090.
- D-Glucose 1-phosphate <=> CDP-glucose. CTP + D-Glucose 1-phosphate <=> Diphosphate + CDP-glucose (R00956, EC 2.7.7.33). Catalysed by glucose-1-phosphate cytidylyltransferase: BXU08_18345.
- D-Glucose 1-phosphate => dTDP-glucose. dTTP + D-Glucose 1-phosphate <=> Diphosphate + dTDP-glucose (R02328, EC 2.7.7.24). Catalysed by glucose-1-phosphate thymidylyltransferase: BXU08_19320.
- 1,4-beta-D-Xylan => D-Xylose. D-Xylose + 1,4-beta-D-Xylan <=> 1,4-beta-D-Xylan + H2O (R01433, EC 3.2.1.37). Catalysed by xylan 1,4-beta-xylosidase: BXU08_06990, BXU08_08465, BXU08_11870, BXU08_17585, BXU08_17590, BXU08_17810.
- UDP-L-arabinose <=> UDP-L-arabinofuranose (R09009, EC 5.4.99.9). Catalysed by UDP-galactopyranose mutase: BXU08_13440.
- Arabinan => L-Arabinose. Arabinan + H2O <=> Arabinan + L-Arabinose (R01762, EC 3.2.1.55). Catalysed by alpha-L-arabinofuranosidase: BXU08_08685, BXU08_08715.
- D-Mannose => D-Mannose 6-phosphate. Protein N(pi)-phospho-L-histidine + D-Mannose <=> Protein histidine + D-Mannose 6-phosphate (R02630, EC 2.7.1.191). Catalysed by mannose PTS system EIIA component: BXU08_04010.
- D-Fructose => D-Fructose 6-phosphate. ATP + D-Fructose <=> ADP + D-Fructose 6-phosphate (R00760, EC 2.7.1.4). Catalysed by fructokinase: BXU08_10100.

## Other genes on the map
- BXU08_18370: epimerase

The pathway described above: Amino sugar and nucleotide sugar metabolism - Sphingomonas sp. LM7
KEGG pathway splm00520
Class: Metabolism > Glycan biosynthesis and metabolism

## Modules complete in this genome
- UDP-GlcNAc biosynthesis, prokaryotes, Fru-6P => UDP-GlcNAc (M00909)
- UDP-MurNAc biosynthesis, Fru-6P => UDP-MurNAc (M00995)
- UDP-GlcA/GalA biosynthesis, UDP-Glc => UDP-GlcA => UDP-GalA (M00999)
- UDP-Galf biosynthesis, UDP-Glc => UDP-Galf (M01004)
- GDP-Man biosynthesis, Fru-6P => GDP-Man (M01000)
